E_limosum (behzadk/ParaGEM): Alternate Carbon Metabolism
Organism: an organism or community that the file does not name
82 reactions and 90 genes.
The model file names no subsystems; reactions are grouped by the subsystem or pathway that their identifiers have in BiGG, VMH, KEGG or MetaCyc, so a group may be only a fragment of its pathway.

- H+ + Nicotinamide adenine dinucleotide - reduced + 2-Dehydro-D-gluconate => D-Gluconate + Nicotinamide adenine dinucleotide in the cytosol. 2-dehydro-D-gluconate reductase (NADH), encoded by DSM20543_02955.
- ATP + D-Gluconate => 6-Phospho-D-gluconate + ADP + H+ in the cytosol. Gluconokinase (EC 2.7.1.12), encoded by DSM20543_00996.
- H+ + Nicotinamide adenine dinucleotide phosphate - reduced + 2-Dehydro-D-gluconate => D-Gluconate + Nicotinamide adenine dinucleotide phosphate in the cytosol. 2-dehydro-D-gluconate reductase (NADPH) (EC 1.1.1.215), encoded by DSM20543_02955.
- 1,4-alpha-D-glucan => Maltohexaose in the cytosol. Alpha-amylase, encoded by DSM20543_02764 or DSM20543_04138.
- Maltose + Maltohexaose => D-Glucose + Maltoheptaose in the cytosol. Amylomaltase (maltohexaose) (EC 2.4.1.25), encoded by DSM20543_03288.
- D-Glucose <=> D-Fructose in the cytosol. Xylose isomerase (EC 5.3.1.5), no gene assigned.
- ATP + D-Fructose => ADP + D-Fructose 6-phosphate + H+ in the cytosol. Hexokinase (D-fructose:ATP) (EC 2.7.1.4), no gene assigned.
- D-Fructose 6-phosphate + H2O => D-Fructose + Phosphate in the cytosol. D-fructose 6-phosphate phosphatase, encoded by DSM20543_03669.
- D-Mannose 6-phosphate <=> D-Fructose 6-phosphate in the cytosol. Mannose-6-phosphate isomerase (EC 5.3.1.8), encoded by DSM20543_00309.
- H2O + Maltoheptaose => D-Glucose + Maltohexaose in the cytosol. Maltodextrin glucosidase (maltoheptaose) (EC 3.2.1.20), encoded by DSM20543_03728.
- H2O + Maltohexaose => D-Glucose + Maltopentaose in the cytosol. Maltodextrin glucosidase (maltohexaose) (EC 3.2.1.20), encoded by DSM20543_03728.
- Maltose + Maltopentaose => D-Glucose + Maltohexaose in the cytosol. Amylomaltase (maltopentaose) (EC 2.4.1.25), encoded by DSM20543_03288.
- H2O + Maltopentaose => D-Glucose + Maltotetraose in the cytosol. Maltodextrin glucosidase (maltopentaose) (EC 3.2.1.74), encoded by DSM20543_03728.
- Maltose + Maltotetraose => D-Glucose + Maltopentaose in the cytosol. Amylomaltase (maltotetraose) (EC 2.4.1.25), encoded by DSM20543_03288.
- H2O + Maltotetraose => D-Glucose + Maltotriose in the cytosol. Maltodextrin glucosidase (maltotetraose), encoded by DSM20543_03728.
- Maltose + Maltotriose => D-Glucose + Maltotetraose in the cytosol. Amylomaltase (maltotriose) (EC 2.4.1.25), encoded by DSM20543_03288.
- H2O + Maltotriose => D-Glucose + Maltose in the cytosol. Maltodextrin glucosidase (maltotriose) (EC 3.2.1.20), encoded by DSM20543_03728.
- N-acetylmuramate 6-phosphate + H2O => N-Acetyl-D-glucosamine 6-phosphate + D-Lactate in the cytosol. N-acetylmuramate 6-phosphate hydrolase (EC 4.2.1.126), no gene assigned.
- N-Acetyl-D-glucosamine 6-phosphate + H2O => Acetate + D-Glucosamine 6-phosphate in the cytosol. N-acetylglucosamine-6-phosphate deacetylase (EC 3.5.1.25), encoded by DSM20543_00901.
- N-Acetyl-D-mannosamine 6-phosphate <=> N-Acetyl-D-glucosamine 6-phosphate in the cytosol. N-acetylmannosamine 6-phosphate epimerase (EC 5.1.3.9), no gene assigned.
- D-Glyceraldehyde + H+ + Nicotinamide adenine dinucleotide - reduced <=> Glycerol + Nicotinamide adenine dinucleotide in the cytosol. Alcohol dehydrogenase (glycerol) (EC 1.1.1.72), encoded by DSM20543_01620.
- Glycerol + Nicotinamide adenine dinucleotide => Dihydroxyacetone + H+ + Nicotinamide adenine dinucleotide - reduced in the cytosol. Glycerol dehydrogenase (EC 1.1.1.6), encoded by DSM20543_01634 or DSM20543_03439.
- Dihydroxyacetone + Phosphoenolpyruvate => Dihydroxyacetone phosphate + Pyruvate in the cytosol. Dihydroxyacetone phosphotransferase (EC 2.7.1.121), encoded by DSM20543_00605 and DSM20543_01139 and DSM20543_02792 and DSM20543_03159 and DSM20543_03160.
- Glycerol 3-phosphate + Nicotinamide adenine dinucleotide phosphate <=> Dihydroxyacetone phosphate + H+ + Nicotinamide adenine dinucleotide phosphate - reduced in the cytosol. Glycerol-3-phosphate dehydrogenase (NADP) (EC 1.1.1.94), encoded by DSM20543_02961.
- D-Tagatose 1,6-biphosphate <=> Dihydroxyacetone phosphate + Glyceraldehyde 3-phosphate in the cytosol. Tagatose-bisphosphate aldolase (EC 4.1.2.40), no gene assigned.
- Methylisocitrate <=> Pyruvate + Succinate in the cytosol. Methylisocitrate lyase (EC 4.1.3.30), no gene assigned.
- Succinyl-CoA + 3-Methylbutanoic acid <=> Succinate + Isovaleryl-CoA in the cytosol. 3-oxoacid CoA-transferase (Succinyl-CoA: 3-methylbutanoate), encoded by DSM20543_03456.
- 4-Methyl-2-oxopentanoate + Coenzyme A + Ferredoxin (oxidized form 4:2) <=> CO2 + H+ + Isovaleryl-CoA + Ferredoxin (reduced form 4:2) in the cytosol. 4-methyl-2-oxopentaoate dehydrogenase (ferredoxin), encoded by DSM20543_00755 and DSM20543_03453 and DSM20543_03454 and DSM20543_03455.
- 2-Oxobutanoate + Coenzyme A + Ferredoxin (oxidized form 4:2) <=> CO2 + H+ + Propanoyl-CoA + Ferredoxin (reduced form 4:2) in the cytosol. Pyruvate synthase, encoded by DSM20543_00755 and DSM20543_03453 and DSM20543_03454 and DSM20543_03455.
- 3-Methyl-2-oxobutanoate + Coenzyme A + Ferredoxin (oxidized form 4:2) <=> CO2 + H+ + Isobutyryl-CoA + Ferredoxin (reduced form 4:2) in the cytosol. 3-methyl-2-oxobutanoate dehydrogenase (ferredoxin), encoded by DSM20543_00755 and DSM20543_03453 and DSM20543_03454 and DSM20543_03455.
- (S)-3-Methyl-2-oxopentanoate + Coenzyme A + Ferredoxin (oxidized form 4:2) <=> CO2 + H+ + 2-Methylbutanoyl-CoA + Ferredoxin (reduced form 4:2) in the cytosol. 3-methyl-2-oxopentanoate dehydrogenase (ferredoxin), encoded by DSM20543_00755 and DSM20543_03453 and DSM20543_03454 and DSM20543_03455.
- H2O + Oxaloacetate + Propanoyl-CoA => 2-Methylcitrate + Coenzyme A + H+ in the cytosol. 2-methylcitrate synthase (EC 2.3.3.5), encoded by DSM20543_00090.
- Propanoyl-CoA + Succinate => Propionate (n-C3:0) + Succinyl-CoA in the cytosol. Propanoyl-CoA: succinate CoA-transferase (EC 2.8.3.1), encoded by DSM20543_02710.
- ATP + Coenzyme A + Propionate (n-C3:0) => ADP + Phosphate + Propanoyl-CoA in the cytosol. Acetate-CoA ligase (ADP-forming) (EC 6.2.1.13), no gene assigned.
- Phosphate + Propanoyl-CoA => Coenzyme A + Propanoyl phosphate in the cytosol. Phosphate acetyltransferase (EC 2.3.1.8), no gene assigned.
- ADP + Propanoyl phosphate <=> ATP + Propionate (n-C3:0) in the cytosol. Propionate kinase (EC 2.7.2.15), encoded by DSM20543_01761.
- ATP + Glycerol => ADP + Glycerol 3-phosphate + H+ in the cytosol. Glycerol kinase (EC 2.7.1.30), encoded by DSM20543_00626 or DSM20543_00659 or DSM20543_03161.
- Glycerol 3-phosphate + H2O => Glycerol + Phosphate in the cytosol. Glycerol-3-phosphatase (EC 3.1.3.21), encoded by DSM20543_03669.
- Nicotinamide adenine dinucleotide + Butanol <=> Butanal + H+ + Nicotinamide adenine dinucleotide - reduced in the cytosol. Alcohol dehydrogenase (butanol) (EC 1.1.1, 1.1.1.-), encoded by DSM20543_01620.
- N-Acetyl-D-mannosamine + ATP => N-Acetyl-D-mannosamine 6-phosphate + ADP + H+ in the cytosol. N-acetyl-D-mannosamine kinase (EC 2.7.1.60), encoded by DSM20543_03294.
- D Arabinose <=> D-Ribulose in the cytosol. L-fucose isomerase (EC 5.3.1.3), encoded by DSM20543_04096.
- L-Arabinose <=> L-Ribulose in the cytosol. L-arabinose isomerase (EC 5.3.1.4), no gene assigned.
- ATP + L-Ribulose => ADP + H+ + L-Ribulose 5-phosphate in the cytosol. L-ribulokinase (L-ribulose) (EC 2.7.1.16), encoded by DSM20543_01208 or DSM20543_02910.
- L-Ribulose 5-phosphate <=> D-Xylulose 5-phosphate in the cytosol. L-ribulose-phosphate 4-epimerase (EC 5.1.3.4), encoded by DSM20543_02911 or DSM20543_03811.
- L-Arginine + H2O => L-Citrulline + Ammonium in the cytosol. Arginine deiminase (EC 3.5.3.6), encoded by DSM20543_00760 or DSM20543_01362.
- H2O + Cyclic diguanosine monophosphate => H+ + 5-Phosphoguanylyl(3->5)guanosine in the cytosol. 3,5-cyclic-nucleotide phosphodiesterase, encoded by DSM20543_00834 or DSM20543_01333 or DSM20543_01844 or DSM20543_02093 or DSM20543_02144 or DSM20543_02444 or DSM20543_02654.
- Cytidine + H2O => Cytosine + D-Ribose in the cytosol. Cytidine hydrolase (EC 3.2.2.8), encoded by DSM20543_00133.
- ATP + D-Ribose => ADP + H+ + Alpha-D-Ribose 5-phosphate in the cytosol. Ribokinase (EC 2.7.1.15), encoded by DSM20543_00238.
- H2O + Alpha-D-Ribose 5-phosphate => Phosphate + D-Ribose in the cytosol. Ribose 5-phosphate phosphatase, encoded by DSM20543_03669.
- 2,4-Dihydroxyhept-2-enedioate => Pyruvate + Succinic semialdehyde in the cytosol. 2,4-dihydroxyhept-2-ene-1,7-dioic acid aldolase (EC 4.1.2.52), no gene assigned.
- ATP + Deoxyribose => 2-Deoxy-D-ribose 5-phosphate + ADP + H+ in the cytosol. Deoxyribokinase (EC 2.7.1.15), encoded by DSM20543_00238.
- 2-Deoxy-D-ribose 5-phosphate => Acetaldehyde + Glyceraldehyde 3-phosphate in the cytosol. Deoxyribose-phosphate aldolase (EC 4.1.2.4), encoded by DSM20543_00992 or DSM20543_02392 or DSM20543_03755.
- 2-Deoxy-D-ribose 1-phosphate <=> 2-Deoxy-D-ribose 5-phosphate in the cytosol. Phosphopentomutase 2 (deoxyribose) (EC 5.4.2.7), no gene assigned.
- H2O + Sucrose 6-phosphate => D-Fructose + D-Glucose 6-phosphate in the cytosol. Beta-fructofuranosidase (EC 3.2.1.26), encoded by DSM20543_00580.
- D-Glucose 1-phosphate <=> D-Glucose 6-phosphate in the cytosol. Phosphoglucomutase (EC 5.4.2.5), encoded by DSM20543_01405 or DSM20543_01442 or DSM20543_02637 or DSM20543_03848 or DSM20543_04040.
- ATP + D-Fructose 1-phosphate => ADP + D-Fructose 1,6-bisphosphate + H+ in the cytosol. Fructose-1-phosphate kinase (EC 2.7.1.56), encoded by DSM20543_02878.
- H2O + Melibiose => D-Galactose + D-Glucose in the cytosol. A-galactosidase (melibiose) (EC 3.2.1.22), encoded by DSM20543_03728.
- ATP + D-Galactose <=> ADP + Alpha-D-Galactose 1-phosphate + H+ in the cytosol. Galactokinase (EC 2.7.1.6), no gene assigned.
- Galactitol 1-phosphate + Nicotinamide adenine dinucleotide <=> H+ + Nicotinamide adenine dinucleotide - reduced + D-Tagatose 6-phosphate in the cytosol. Galactitol-1-phosphate dehydrogenase (EC 1.1.1.251, 1.1.1.), encoded by DSM20543_00994 or DSM20543_01003.
- ATP + D-Tagatose 6-phosphate => ADP + H+ + D-Tagatose 1,6-biphosphate in the cytosol. Phosphofructokinase (EC 2.7.1.56), encoded by DSM20543_03149.
- Hydroxypyruvate <=> 2-Hydroxy-3-oxopropanoate in the cytosol. Hydroxypyruvate isomerase (EC 5.3.1.22), no gene assigned.
- 2-Hydroxy-3-oxopropanoate + H+ + Nicotinamide adenine dinucleotide - reduced <=> (R)-Glycerate + Nicotinamide adenine dinucleotide in the cytosol. Tartronate semialdehyde reductase (EC 1.1.1.60), encoded by DSM20543_01644.
- H+ + Hydroxypyruvate + Nicotinamide adenine dinucleotide - reduced => (R)-Glycerate + Nicotinamide adenine dinucleotide in the cytosol. Hydroxypyruvate reductase (NADH) (EC 1.1.1.81), encoded by DSM20543_00839 or DSM20543_02901 or DSM20543_02955 or DSM20543_03621 or DSM20543_03813.
- H+ + Hydroxypyruvate + Nicotinamide adenine dinucleotide phosphate - reduced => (R)-Glycerate + Nicotinamide adenine dinucleotide phosphate in the cytosol. Hydroxypyruvate reductase (NADPH) (EC 1.1.1.81), encoded by DSM20543_02955.
- H+ + L-Lactaldehyde + Nicotinamide adenine dinucleotide - reduced <=> (S)-Propane-1,2-diol + Nicotinamide adenine dinucleotide in the cytosol. Lacaldehyde reductase (S-propane-1,2-diol forming) (EC 1.1.1.77), encoded by DSM20543_01921.
- (S)-Propane-1,2-diol => H2O + Propanal in the cytosol. Propanediol dehydratase (EC 4.2.1.28), encoded by DSM20543_04015 and DSM20543_04016 and DSM20543_04017.
- 2-Oxobutanoate + Coenzyme A => Formate + Propanoyl-CoA in the cytosol. 2-Oxobutanoate formate lyase (EC 2.3.1.54), encoded by (DSM20543_01043 and DSM20543_02294) or (DSM20543_01044 and DSM20543_02103).
- ATP + Coenzyme A + Phenylacetic acid => AMP + Phenylacetyl-CoA + Diphosphate in the cytosol. Phenylacetate-CoA ligase (EC 6.2.1.30), encoded by DSM20543_00783 or DSM20543_03965.
- 2-Phosphoglycolate + H2O => Glycolate + Phosphate in the cytosol. Phosphoglycolate phosphatase (EC 3.1.3.18), encoded by DSM20543_01471 or DSM20543_02233 or DSM20543_02274 or DSM20543_02395 or DSM20543_02637 or DSM20543_03757.
- 2-Demethylmenaquinone 8 + Glycolate => 2-Demethylmenaquinol 8 + Glyoxylate in the cytosol. Glycolate oxidase, no gene assigned.
- D-Mannose 1-phosphate <=> D-Mannose 6-phosphate in the cytosol. Phosphomannomutase (EC 5.4.2.8), encoded by DSM20543_04159.
- H2O + D-Mannose 6-phosphate => D-Mannose + Phosphate in the cytosol. Mannose 6-phosphate phosphatase, encoded by DSM20543_01134 or DSM20543_03669.
- ATP + D-Mannose => ADP + H+ + D-Mannose 6-phosphate in the cytosol. Hexokinase (D-mannose:ATP) (EC 2.7.1.7), no gene assigned.
- ATP + Alpha-D-Ribose 1-phosphate => ADP + H+ + D-Ribose 1,5-bisphosphate in the cytosol. Ribose 1-phosphokinase, no gene assigned.
- ATP + D-Ribose 1,5-bisphosphate => ADP + 5-Phospho-alpha-D-ribose 1-diphosphate in the cytosol. Ribose-1,5-bisphosphokinase (EC 2.7.4.23), no gene assigned.
- H2O + Sucrose => D-Fructose + D-Glucose in the cytosol. Sucrose hydrolyzing enzyme (EC 3.2.1.48), encoded by DSM20543_00580.
- UDPglucose <=> UDPgalactose in the cytosol. UDPglucose 4-epimerase (EC 5.1.3.2), encoded by DSM20543_01232 or DSM20543_01296 or DSM20543_01856 or DSM20543_01860 or DSM20543_02471.
- H2O + Uridine => D-Ribose + Uracil in the cytosol. Uridine hydrolase (EC 3.2.2.3), encoded by DSM20543_00133.
- D-Xylose <=> D-Xylulose in the cytosol. Xylose isomerase (EC 5.3.1.5), no gene assigned.
- ATP + D-Xylulose => ADP + H+ + D-Xylulose 5-phosphate in the cytosol. Xylulokinase (EC 2.7.1.17), encoded by DSM20543_01629 or DSM20543_03103 or DSM20543_03814.
- ATP + L-Xylulose => ADP + H+ + L-Xylulose 5-phosphate in the cytosol. L-xylulokinase (EC 2.7.1.53), encoded by DSM20543_03091.
- L-Xylulose 5-phosphate => L-Ribulose 5-phosphate in the cytosol. L-xylulose 5-phosphate 3-epimerase (EC 5.1.3.22), no gene assigned.

Genes: DSM20543_02955, DSM20543_02764, DSM20543_04138, DSM20543_00901, DSM20543_01620, DSM20543_03288, DSM20543_03294, DSM20543_04096, DSM20543_00760, DSM20543_01362, DSM20543_00834, DSM20543_01333, DSM20543_01844, DSM20543_02093, DSM20543_02144, DSM20543_02444, DSM20543_02654, DSM20543_00133, DSM20543_00605, DSM20543_01139, DSM20543_02792, DSM20543_03159, DSM20543_03160, DSM20543_00238, DSM20543_00992, DSM20543_02392, DSM20543_03755, DSM20543_03669, DSM20543_00580, DSM20543_02878, DSM20543_02961, DSM20543_03728, DSM20543_00994, DSM20543_01003, DSM20543_01634, DSM20543_03439, DSM20543_00626, DSM20543_00659, DSM20543_03161, DSM20543_00996, DSM20543_00839, DSM20543_02901, DSM20543_03621, DSM20543_03813, DSM20543_01921, DSM20543_00309, DSM20543_00090, DSM20543_01134, DSM20543_01043, DSM20543_02294, DSM20543_01044, DSM20543_02103, DSM20543_03456, DSM20543_00783, DSM20543_03965, DSM20543_03149, DSM20543_01471, DSM20543_02233, DSM20543_02274, DSM20543_02395, DSM20543_02637, DSM20543_03757, DSM20543_01405, DSM20543_01442, DSM20543_03848, DSM20543_04040, DSM20543_04159, DSM20543_00755, DSM20543_03453, DSM20543_03454, DSM20543_03455, DSM20543_01761, DSM20543_02710, DSM20543_04015, DSM20543_04016, DSM20543_04017, DSM20543_01208, DSM20543_02910, DSM20543_02911, DSM20543_03811, DSM20543_01644, DSM20543_01232, DSM20543_01296, DSM20543_01856, DSM20543_01860, DSM20543_02471, DSM20543_01629, DSM20543_03103, DSM20543_03814, DSM20543_03091